One subsystem of SRR9220107.asm1 (Gibbons-Lab/2021_microbiome_course_data), a genome-scale metabolic model of an organism or community that the file does not name: 7 reactions and 10 genes.
The model file names no subsystems; reactions are grouped by the subsystem or pathway that their identifiers have in BiGG, VMH, KEGG or MetaCyc, so a group may be only a fragment of its pathway.

- Crotonoyl-CoA + H+ + NADH → Butanoyl-CoA + NAD+ in the cytosol. Acyl-CoA dehydrogenase (butanoyl-CoA) (EC 1.3.1.44, 1.3.1.9, 1.3.99.2), encoded by k141_267_72. KEGG R01171; MetaNetX MNXR95305.
- H+ + Trans-Hex-2-enoyl-CoA + NADH ⇌ Hexanoyl-CoA (n-C6:0CoA) + NAD+ in the cytosol. Acyl-CoA dehydrogenase (hexanoyl-CoA) (EC 1.3.1.44), encoded by k141_218_80 or k141_267_72. MetaNetX MNXR95308.
- NAD+ + Octanoyl-CoA (n-C8:0CoA) ⇌ H+ + NADH + Trans-Oct-2-enoyl-CoA in the cytosol. Acyl-CoA dehydrogenase (octanoyl-CoA) (EC 1.3.99.3), encoded by k141_218_80 or k141_267_72. MetaNetX MNXR95310.
- ATP + CoA + Tetradecanoate (n-C14:0) → AMP + Diphosphate + Tetradecanoyl-CoA (n-C14:0CoA) in the cytosol. Fatty acid  CoA ligase  tetradecanoate, encoded by k141_134_3 or k141_13_17 or k141_165_22 or k141_48_112 or k141_48_6. MetaNetX MNXR99145.
- NAD+ + Tetradecanoyl-CoA (n-C14:0CoA) ⇌ H+ + NADH + Trans-Tetradec-2-enoyl-CoA in the cytosol. Acyl-CoA dehydrogenase (tetradecanoyl-CoA) (EC 1.3.99.3), encoded by k141_218_80 or k141_267_72. MetaNetX MNXR95315.
- (S)-3-Hydroxybutanoyl-CoA ⇌ (R)-3-Hydroxybutyryl-CoA in the cytosol. 3 hydroxyacyl CoA dehydratase  3 hydroxybutanoyl CoA, encoded by k141_60_91 or k141_99_157.
- (R)-3-Hydroxybutyryl-CoA + H2O → (R)-3-Hydroxybutanoate + CoA + H+ in the cytosol. R hydroxy acyl CoA thioesterase  C40, encoded by k141_227_27.

Subsystem: Fatty Acid Degradation